bg11-EX_photon_e478.046-treatment_5h_37.5Context_Model (extrevaro/e-merlin): Valine, leucine, and isoleucine metabolism
Organism: an organism or community that the file does not name
16 reactions and 13 genes.
The model file names no subsystems; reactions are grouped by the subsystem or pathway that their identifiers have in BiGG, VMH, KEGG or MetaCyc, so a group may be only a fragment of its pathway.

1. Acetolactate synthase, EC 2.2.1.6
   H+ + 2 Pyruvate -> CO2 + (S)-2-Acetolactate  (cytosol)
   Genes: SGL_RS09105 and SGL_RS09150 and SGL_RS13860

2. Ketol-acid reductoisomerase (2,3-dihydroxy-3-methylbutanoate), EC 1.1.1.383, 1.1.1.86
   H+ + NADPH + (S)-2-Acetolactate -> NADP+ + (R)-2,3-Dihydroxy-3-methylbutanoate  (cytosol)
   Genes: SGL_RS17215

3. Dihydroxy-acid dehydratase (2,3-dihydroxy-3-methylbutanoate), EC 4.2.1.9
   (R)-2,3-Dihydroxy-3-methylbutanoate -> H2O + 3-Methyl-2-oxobutanoate  (cytosol)
   Genes: SGL_RS18015

4. 2-isopropylmalate synthase, EC 2.3.3.13
   H2O + Acetyl-CoA + 3-Methyl-2-oxobutanoate -> H+ + CoA + 3-Carboxy-3-hydroxy-4-methylpentanoate  (cytosol)
   Genes: SGL_RS11140 or SGL_RS12850

5. 2-isopropylmalate hydratase, EC 4.2.1.33
   H2O + 2-Isopropylmaleate <-> 3-Carboxy-3-hydroxy-4-methylpentanoate  (cytosol)
   Genes: SGL_RS10800 and SGL_RS17620

6. Valine transaminase, EC 2.6.1.42, 2.6.1.6
   2-Oxoglutarate + L-Valine <-> L-Glutamate + 3-Methyl-2-oxobutanoate  (cytosol)
   Genes: SGL_RS16510

7. Isoleucine transaminase, EC 2.6.1.42
   2-Oxoglutarate + L-Isoleucine <-> L-Glutamate + (S)-3-Methyl-2-oxopentanoate  (cytosol)
   Genes: SGL_RS16510

8. Leucine transaminase, EC 2.6.1.42, 2.6.1.6, 2.6.1.67
   2-Oxoglutarate + L-Leucine <-> L-Glutamate + 4-Methyl-2-oxopentanoate  (cytosol)
   Genes: SGL_RS16510

9. 3-hydroxyisobutyrate dehydrogenase, EC 1.1.1.35
   NAD+ + 3-Hydroxy-2-methylpropanoate -> H+ + NADH + (S)-Methylmalonate semialdehyde  (cytosol)
   Genes: SGL_RS13640

10. 3-isopropylmalate dehydrogenase, EC 1.1.1.85
   NAD+ + 3-Carboxy-2-hydroxy-4-methylpentanoate -> H+ + NADH + 3-Carboxy-4-methyl-2-oxopentanoate  (cytosol)
   Genes: SGL_RS09375

11. 2-Oxo-4-methyl-3-carboxypentanoate decarboxylation, EC 1.1.1.85
   H+ + 3-Carboxy-4-methyl-2-oxopentanoate -> CO2 + 4-Methyl-2-oxopentanoate  (cytosol)

12. 3-isopropylmalate dehydratase, EC 4.2.1.33
   3-Carboxy-2-hydroxy-4-methylpentanoate <-> H2O + 2-Isopropylmaleate  (cytosol)
   Genes: SGL_RS10800 and SGL_RS17620

13. L-threonine deaminase, EC 4.3.1.19
   L-Threonine -> Ammonium + 2-Oxobutanoate  (cytosol)
   Genes: SGL_RS06140

14. 2-aceto-2-hydroxybutanoate synthase, EC 2.2.1.6
   H+ + Pyruvate + 2-Oxobutanoate -> CO2 + (S)-2-Aceto-2-hydroxybutanoate  (cytosol)
   Genes: SGL_RS09105 and SGL_RS09150 and SGL_RS13860

15. Ketol-acid reductoisomerase (2-Acetolactate), EC 1.1.1.86
   H+ + NADPH + (S)-2-Aceto-2-hydroxybutanoate -> NADP+ + (R)-2,3-Dihydroxy-3-methylpentanoate  (cytosol)
   Genes: SGL_RS17215

16. Dihydroxy-acid dehydratase (2,3-dihydroxy-3-methylpentanoate), EC 4.2.1.9
   (R)-2,3-Dihydroxy-3-methylpentanoate -> H2O + (S)-3-Methyl-2-oxopentanoate  (cytosol)
   Genes: SGL_RS18015

Genes: SGL_RS09105, SGL_RS09150, SGL_RS13860, SGL_RS13640, SGL_RS16510, SGL_RS18015, SGL_RS09375, SGL_RS10800, SGL_RS17620, SGL_RS11140, SGL_RS12850, SGL_RS17215, SGL_RS06140